De Novo Triacylglycerol Biosynthesis TG(14:0/22:1(13Z)/20:5(5Z,8Z,11Z,14Z,17Z)) (SMP0016569, PW017444)

Organism: Homo sapiens
Category: Metabolic

Description
A triglyceride (TG, triacylglycerol, TAG, or triacylglyceride) is an ester derived from glycerol and three fatty acids. Triglycerides are the main constituents of body fat in humans and other animals, as well as vegetable fat. They are also present in the blood to enable the bidirectional transference of adipose fat and blood glucose from the liver, and are a major component of human skin oils. (Wikipedia) De novo biosynthesis of triglycerides is also known as the phosphatidic acid pathway, and it is mainly associated with the liver and adipose tissue. All membrane-localized enzymes are coloured dark green in the image. First, dihydroxyacetone phosphate (or glycerone phosphate) from glycolysis is used by the cytosolic enzyme glycerol-3-phosphate dehydrogenase [NAD(+)] to synthesize sn-glycerol 3-phosphate. Second, the mitochondrial outer membrane enzyme glycerol-3-phosphate acyltransferase esterifies an acyl-group to the sn-1 position of sn-glycerol 3-phosphate to form 1-acyl-sn-glycerol 3-phosphate (lysophosphatidic acid or LPA). The next three steps are localized to the endoplasmic reticulum membrane. The enzyme 1-acyl-sn-glycerol-3-phosphate acyltransferase converts LPA into phosphatidic acid (1,2-diacyl-sn-glycerol 3-phosphate) by esterifying an acyl-group to the sn-2 position of the glycerol backbone. Next, magnesium-dependent phosphatidate phosphatase catalyzes the conversion of phosphatidic acid into diacylglycerol. Last, the enzyme diacylglycerol O-acyltransferase synthesizes triacylglycerol from diacylglycerol and a fatty acyl-CoA.

Proteins
Glycerol-3-phosphate acyltransferase 1, mitochondrial (GPAM, Q9HCL2); Glycerol-3-phosphate dehydrogenase [NAD(+)], cytoplasmic (GPD1, P21695); 1-acyl-sn-glycerol-3-phosphate acyltransferase alpha (AGPAT1, Q99943); Diacylglycerol O-acyltransferase 1 (DGAT1, O75907); Phosphatidate phosphatase LPIN1 (LPIN1, Q14693)

Metabolites
Coenzyme A; DG(14:0/22:1(13Z)/0:0); Dihydroxyacetone phosphate; Eicosapentaenoyl-CoA; Erucoyl-CoA; Glycerol 3-phosphate; Hydrogen Ion; LPA(14:0/0:0); NAD; NADH; PA(14:0/22:1(13Z)); Phosphate; TG(14:0/22:1(13Z)/20:5(5Z,8Z,11Z,14Z,17Z)); Tetradecanoyl-CoA; Water

Steps
1. NADH + Dihydroxyacetone phosphate + Hydrogen Ion => NAD + Glycerol 3-phosphate; catalyst: Glycerol-3-phosphate dehydrogenase [NAD(+)], cytoplasmic (GPD1)
2. Tetradecanoyl-CoA + Glycerol 3-phosphate => Coenzyme A + LPA(14:0/0:0); catalyst: Glycerol-3-phosphate acyltransferase 1, mitochondrial (GPAM)
3. LPA(14:0/0:0) + Erucoyl-CoA => Coenzyme A + PA(14:0/22:1(13Z)); catalyst: 1-acyl-sn-glycerol-3-phosphate acyltransferase alpha (AGPAT1)
4. Water + PA(14:0/22:1(13Z)) => Phosphate + DG(14:0/22:1(13Z)/0:0); catalyst: Phosphatidate phosphatase LPIN1 (LPIN1)
5. Eicosapentaenoyl-CoA + DG(14:0/22:1(13Z)/0:0) => Coenzyme A + TG(14:0/22:1(13Z)/20:5(5Z,8Z,11Z,14Z,17Z)); catalyst: Diacylglycerol O-acyltransferase 1 (DGAT1)

Linked pathways
Glycolysis via Dihydroxyacetone phosphate

References
PMID 18238778, PMID 21873652, PMID 16214399, PMID 8944226, PMID 24549054, PMID 7772607, PMID 14702039, PMID 17974005